Clostridium_sp_M62 (aitorres2/Analysis-of-Metabolic-Interactions-in-a-Synthetic-Consortium-Including-Butyrogenic-Gut-Microbes): L-asparagine biosynthesis I
Organism: an organism or community that the file does not name
3 reactions and 6 genes.

1. L-Glutamine amidohydrolase, EC 6.3.5.5, 2.7.2.9
   H2O + L-Glutamine -> NH3 + L-Glutamate  (cytosol)
   Genes: (contig_12_76136_75234 or contig_25_101694_103247) and (contig_25_96426_93232 or contig_9_43059_39856) and contig_25_97557_96499

2. L-Aspartate:ammonia ligase (AMP-forming), EC 6.3.1.1
   NH3 + ATP + L-Aspartate -> PPi + 2 H+ + AMP + L-Asparagine  (cytosol)
   Genes: contig_25_101694_103247 or contig_30_39554_38556

3. L-aspartate:L-glutamine amido-ligase (AMP-forming), EC 6.3.5.4
   H2O + ATP + L-Glutamine + L-Aspartate -> PPi + 2 H+ + L-Glutamate + AMP + L-Asparagine  (cytosol)
   Genes: contig_25_101694_103247